1739394.0 (lanl/friendlyNets), a genome-scale metabolic model of Porphyromonas sp. HMSC065F10: subsystems with one or two reactions
The model file names no subsystems; reactions are grouped by the subsystem or pathway that their identifiers have in BiGG, VMH, KEGG or MetaCyc, so a group may be only a fragment of its pathway.

Pentose and glucuronate interconversions
- UDP-glucose + H2O + 2 NAD ⇌ UDPglucuronate + 2 NADH + 3 H+ in the cytosol. UDP-glucose:NAD+ 6-oxidoreductase (EC 1.1.1.22), encoded by WP_070467659.1.

Methane metabolism
- D-fructose-6-phosphate + ATP → D-fructose-1,6-bisphosphate + ADP + H+ in the cytosol. ATP:D-fructose-6-phosphate 1-phosphotransferase (EC 2.7.1.11), encoded by WP_070464631.1.
- D-fructose-1,6-bisphosphate ⇌ Glycerone-phosphate + Glyceraldehyde3-phosphate in the cytosol. D-fructose-1,6-bisphosphate D-glyceraldehyde-3-phosphate-lyase (glycerone-phosphate-forming) (EC 4.1.2.13), encoded by WP_070465053.1.

Taurine and hypotaurine metabolism
- Acetate + ATP ⇌ Acetylphosphate + ADP in the cytosol. ATP:acetate phosphotransferase (EC 2.7.2.1, 2.7.2.15), encoded by WP_070466725.1.
- Phosphate + Acetyl-CoA ⇌ CoA + Acetylphosphate in the cytosol. acetyl-CoA:phosphate acetyltransferase (EC 2.3.1.8), encoded by WP_070466721.1.

Glycerophospholipid metabolism
- Glycerol-3-phosphate + NADP ⇌ NADPH + H+ + Glycerone-phosphate in the cytosol. sn-Glycerol-3-phosphate:NADP+ 2-oxidoreductase (EC 1.1.1.94), encoded by WP_070467090.1.
- NAD + Glycerol-3-phosphate ⇌ NADH + H+ + Glycerone-phosphate in the cytosol. sn-Glycerol-3-phosphate:NAD+ 2-oxidoreductase (EC 1.1.1.8, 1.1.1.94), encoded by WP_070467090.1.

L-lysine biosynthesis I
- L-Aspartate4-semialdehyde + Pyruvate → Dihydrodipicolinate + 2 H2O + H+ in the cytosol. L-Aspartate-4-semialdehyde hydro-lyase (adding pyruvate and cyclizing) (EC 4.2.1.52), encoded by WP_070466518.1.

Aminobenzoate degradation
- Benzamide + H2O → Benzoate + NH3 in the cytosol. Acylamide aminohydrolase (EC 3.5.1.4), encoded by WP_070466107.1.
- 4-Nitrophenyl phosphate + H2O → PNP + Phosphate in the cytosol. 4-Nitrophenyl phosphate phosphohydrolase (EC 3.1.3.1, 3.1.3.2, 3.1.3.41), encoded by WP_070463822.1 or WP_070467229.1.

Glyoxylate and dicarboxylate metabolism
- Tartrate → H2O + Oxaloacetate in the cytosol. (R,R)-tartrate hydro-lyase (oxaloacetate-forming) (EC 4.2.1.32), encoded by WP_070464618.1 or WP_070464621.1.
- Succinate + Glyoxalate → Isocitrate in the cytosol. isocitrate glyoxylate-lyase (succinate-forming) (EC 4.1.3.1), no gene assigned.

superoxide radicals degradation
- O2 + H2O2 → 2 O2- + 2 H+ in the cytosol. Superoxide:superoxide oxidoreductase (EC 1.15.1.1), encoded by WP_070467103.1.

C5-Branched dibasic acid metabolism
- L-threo-3-Methylaspartate ⇌ Mesaconate + NH3 in the cytosol. L-threo-3-Methylaspartate ammonia-lyase (EC 4.3.1.2), encoded by WP_070464597.1.
- L-threo-3-Methylaspartate ⇌ L-Glutamate in the cytosol. L-threo-3-Methylaspartate carboxy-aminomethylmutase (EC 5.4.99.1), encoded by WP_050560097.1 or WP_070464594.1.

rubber biosynthesis
- Isopentenyldiphosphate + Farnesyldiphosphate → trans,trans,cis-Geranylgeranyl diphosphate + PPi + H+ in the cytosol. Farnesyl diphosphate:Isopentenyl diphosphate farnesyl cistransferase (EC 2.5.1.-), encoded by WP_070466380.1.

Glutathione metabolism
- H2O + GSH → L-Glutamate + Cys-Gly in the cytosol. glutathione gamma-glutamylaminopeptidase (EC 2.3.2.2, 3.4.19.13), no gene assigned.
- Cys-Gly + H2O ⇌ Glycine + L-Cysteine in the cytosol. L-cysteinylglycine dipeptidase (EC 3.4.11.1, 3.4.11.2, 3.4.11.23), encoded by WP_070465489.1.

Tyrosine metabolism
- Acetoacetate + H+ + Fumarate ⇌ Fumarylacetoacetate + H2O in the cytosol. 4-fumarylacetoacetate fumarylhydrolase (EC 3.7.1.2), encoded by WP_070467137.1.

D-Alanine metabolism
- L-Alanine ⇌ D-Alanine in the cytosol. alanine racemase (EC 5.1.1.1), encoded by WP_070465156.1.
- ATP + 2 D-Alanine → ADP + Phosphate + H+ + Ala-Ala in the cytosol. D-AlanineD-Alanine ligase (ADP-forming) (EC 6.3.2.4), encoded by WP_070466464.1.

Butanoate metabolism
- ATP + CoA + Acetoacetate → Acetoacetyl-CoA + PPi + AMP + H+ in the cytosol. Acetoacetate:CoA ligase (AMP-forming) (EC 6.2.1.16), encoded by WP_070467021.1 or WP_070466658.1 or WP_070466647.1.

Pyruvate metabolism
- ATP + Phosphate + Pyruvate → PPi + AMP + Phosphoenolpyruvate + 2 H+ in the cytosol. ATP:pyruvate,phosphate phosphotransferase (EC 2.7.9.1), encoded by WP_070466176.1.

Nitrogen metabolism
- 6 Cytochrome c3+ + 2 H2O + NH3 ⇌ Nitrite + 6 Cytochrome c2+ + 8 H+ in the cytosol. ammonia:ferricytochrome-c oxidoreductase (EC 1.7.2.2), encoded by WP_070465620.1.
- Carbamate + 2 H+ → CO2 + NH3 in the cytosol. carbamate hydro-lyase (EC 3.5.1.110, 4.2.1.104), no gene assigned.

vancomycin resistance I
- Ala-Ala + H2O ⇌ 2 D-Alanine in the cytosol. D-Ala-D-Ala dipeptidase (EC 3.4.13.22, 3.4.17.14), encoded by WP_070467590.1.

aerobic respiration I (cytochrome c)
- Succinate + Ubiquinone-8 ⇌ Fumarate + Ubiquinol-8 in the cytosol. fumarate reductase complex (i.e. FRD, involved in anaerobic respiration, repressed in aerobic respiration) (EC 1.3.5.1, 1.3.99.1), encoded by WP_083289875.1 or WP_070467109.1 or WP_070467108.1.

long-chain fatty acid activation
- ocdca + ATP + CoA → PPi + AMP + H+ + strcoa in the cytosol. acyl-coenzyme A ligase (EC 6.2.1.3), encoded by WP_070467021.1 or WP_070466658.1 or WP_070466647.1.
- Myristic acid + ATP + CoA → PPi + AMP + H+ + Myristoyl-CoA in the cytosol. acyl-coenzyme A ligase (EC 6.2.1.3), encoded by WP_070467021.1 or WP_070466658.1 or WP_070466647.1.

Glycerolipid metabolism
- Glycerol + NAD ⇌ D-Glyceraldehyde + NADH + H+ in the cytosol. Glycerol:NAD+ oxidoreductase (EC 1.1.1.-, 1.1.1.1, 1.1.1.21), encoded by WP_210394778.1.
- H2O + NAD + D-Glyceraldehyde → NADH + 2 H+ + Glycerate in the cytosol. D-Glyceraldehyde:NAD+ oxidoreductase (EC 1.2.1.3), encoded by WP_070467695.1.

Styrene degradation
- Acrylamide + H2O → Acrylate + NH3 in the cytosol. AMID5 (EC 3.5.1.4), encoded by WP_070466107.1.

9-decynoate biosynthesis
- Decanoate + ATP + ACP → PPi + AMP + H+ + Decanoyl-ACP in the cytosol. acyl-[acyl-carrier-protein] synthetase  (n-C10:0) (EC 6.2.1.20), encoded by WP_070466942.1.

Tryptophan metabolism
- Indole-3-acetamide + H2O → Indoleacetate + NH3 in the cytosol. Indole-3-acetamide amidohydrolase (EC 3.5.1.4), encoded by WP_070466107.1.
- 2-Amino-3-carboxymuconate semialdehyde → H2O + Quinolinate in the cytosol. rxn02989, no gene assigned.

sedoheptulose bisphosphate bypass
- ATP + Sedoheptulose7-phosphate → ADP + H+ + Sedoheptulose 1,7-bisphosphate in the cytosol. ATP:Sedoheptulose 7-phosphate 1-phosphotransferase (EC 2.7.1.11), encoded by WP_070464631.1.

biotin biosynthesis II
- L-Lysine + 8-Amino-7-oxononanoate ⇌ Allysine + 7-8-Diaminononanoate in the cytosol. L-lysine:8-amino-7-oxononanoate aminotransferase (EC 2.6.1.105), encoded by WP_070465901.1.

methylerythritol phosphate pathway I
- Oxidized-flavodoxins + H2O + 1-Hydroxy-2-methyl-2-butenyl 4-diphosphate ⇌ Reduced-flavodoxins + 2 H+ + 2-C-methyl-D-erythritol2-4-cyclodiphosphate in the cytosol. rxn43581_c0 (EC 1.17.7.3), encoded by WP_083289779.1.

lipoate biosynthesis and incorporation III (Bacillus)
- Gcv-H + Octanoyl-ACP ⇌ N(6)-octanoyl-L-lysine residue + H+ + ACP in the cytosol. octanoyl:GcvH transferase (EC 2.3.1.181), encoded by WP_070467634.1.

glycogen degradation I
- Phosphate + Maltotetraose → Glucose-1-phosphate + Amylotriose in the cytosol. maltodextrin phosphorylase (EC 2.4.1.1), encoded by WP_070467644.1.

Lysine degradation
- 2-Oxo-6-aminocaproate → delta1-Piperideine-2-carboxylate + H2O + H+ in the cytosol. 6-Amino-2-oxohexanoate cyclation, no gene assigned.

Valine, leucine and isoleucine biosynthesis
- 2-isopropyl-3-oxosuccinate + H+ → CO2 + 4MOP in the cytosol. 2-Oxo-4-methyl-3-carboxypentanoate decarboxylation, no gene assigned.

L-lysine degradation VII
- H2O2 + 2-Oxo-6-aminocaproate → 5-Aminopentanoate + H2O + CO2 in the cytosol. RXN-8243, no gene assigned.

superpathway of (Kdo)2-lipid A biosynthesis
- D-Ribulose5-phosphate → D-Arabinose5-phosphate in the cytosol. D-arabinose-5-phosphate aldose-ketose-isomerase (EC 5.3.1.13), no gene assigned.

Lipid A-core biosynthesis (E. coli K-12)
- kdo2-lipid a + ADP-L-glycero-D-manno-heptose + 3 H+ → heptosyl-kdo2-lipidA + ADP in the cytosol. heptosyltransferase I (LPS core synthesis) (EC 2.4.-.-), no gene assigned.
- ADP-L-glycero-D-manno-heptose + heptosyl-kdo2-lipidA → ADP + heptosyl-heptosyl-kdo2-lipidA in the cytosol. heptosyltransferase II (LPS core synthesis) (EC 2.-.-.-), no gene assigned.

Synthesis and degradation of ketone bodies
- Succinate + Acetoacetyl-CoA → Succinyl-CoA + Acetoacetate in the cytosol. succinyl-CoA:acetoacetate CoA-transferase (EC 2.8.3.5), no gene assigned.

pyridoxal 5'-phosphate biosynthesis II
- L-Glutamine + ribose-5-phosphate + Glyceraldehyde3-phosphate → 3 H2O + Phosphate + Pyridoxal phosphate + L-Glutamate + H+ in the cytosol. pyridoxal 5'-phosphate synthase (glutamine hydrolyzing) (EC 4.3.3.6), no gene assigned.

mixed acid fermentation
- Phosphate + Oxaloacetate → Phosphoenolpyruvate + H2CO3 in the cytosol. phosphate:oxaloacetate carboxy-lyase (phosphorylating) (EC 4.1.1.31), no gene assigned.

L-methionine biosynthesis I
- Dehydroalanine → 2-iminiopropanoate in the cytosol. rxn41492_c0, no gene assigned.
- H2O + 2-iminiopropanoate → NH3 + Pyruvate in the cytosol. rxn44493_c0, no gene assigned.

L-cysteine degradation II
- L-Cysteine → H+ + H2S + Dehydroalanine in the cytosol. rxn47875_c0, no gene assigned.

sulfide oxidation III (persulfide dioxygenase)
- S-Sulfanylglutathione + O2 → (2S)-2-azaniumyl-5-{[(2R)-1-[(carboxylatomethyl)amino]-1-oxo-3-(sulfinatosulfanyl)propan-2-yl]amino}-5-oxopentanoate + H+ in the cytosol. S-sulfanylglutathione:oxygen oxidoreductase, no gene assigned.
- H2O + (2S)-2-azaniumyl-5-{[(2R)-1-[(carboxylatomethyl)amino]-1-oxo-3-(sulfinatosulfanyl)propan-2-yl]amino}-5-oxopentanoate → GSH + Sulfite in the cytosol. rxn41401_c0, no gene assigned.

sulfur oxidation II (Fe+3-dependent)
- GSH + S → S-Sulfanylglutathione in the cytosol. R08677 (EC 1.13.11.18), no gene assigned.

ATP biosynthesis
- ADP [cytosol] + Phosphate [cytosol] + 4 H+ [extracellular space] → H2O [cytosol] + ATP [cytosol] + 3 H+ [cytosol]. coupling factors (F0, F1 and CF1) (EC 3.6.3.14, 7.1.2.2), no gene assigned.